A KEGG organism pathway
Organism: Methylococcus mesophilus (Prokaryotes > Bacteria > other Gammaproteobacteria > Methylococcus)
Projected from a reference pathway through KEGG orthologs, so not all of it need apply to this organism.

Reaction sequence 1:
1. Sulfate => Adenylyl sulfate. ATP + Sulfate <=> Diphosphate + Adenylyl sulfate (R00529, EC 2.7.7.4). Catalysed by sulfate adenylyltransferase subunit 1: cysN (OOT43_06200), cysN (OOT43_15690); sulfate adenylyltransferase subunit 2: cysD (OOT43_06195), cysD (OOT43_15685).
2. Adenylyl sulfate => 3'-Phosphoadenylyl sulfate. ATP + Adenylyl sulfate <=> ADP + 3'-Phosphoadenylyl sulfate (R00509, EC 2.7.1.25). Catalysed by adenylylsulfate kinase: cysC (OOT43_19595).
3. 3'-Phosphoadenylyl sulfate => Sulfite. Thioredoxin + 3'-Phosphoadenylyl sulfate <=> Thioredoxin disulfide + Sulfite + Adenosine 3',5'-bisphosphate (R02021, EC 1.8.4.8). Catalysed by phosphoadenosine phosphosulfate reductase: OOT43_08025.
4. Sulfite => Hydrogen sulfide. Hydrogen sulfide + 3 NADP+ + 3 H2O <=> Sulfite + 3 NADPH + 3 H+ (R00858, EC 1.8.1.2). Catalysed by sulfite reductase (NADPH) flavoprotein alpha-component: OOT43_09840; sulfite reductase (NADPH) hemoprotein beta-component: OOT43_05910.

Further reactions:
  Thiosulfate => Sulfate. Thiosulfate + 5 H2O + 8 Ferricytochrome c <=> 2 Sulfate + 8 Ferrocytochrome c + 10 H+ (R10151). Catalysed by sulfane dehydrogenase subunit SoxC: soxC (OOT43_01415); sulfur-oxidizing protein SoxY: OOT43_05550, OOT43_14330; sulfur-oxidizing protein SoxZ: soxZ (OOT43_05555); S-disulfanyl-L-cysteine oxidoreductase SoxD: OOT43_01410.
  Hydrogen sulfide => Sulfur. Hydrogen sulfide + 2 Ferricytochrome c <=> Sulfur + 2 Ferrocytochrome c + 2 H+ (R09499, EC 1.8.2.3). Catalysed by sulfide dehydrogenase [flavocytochrome c] flavoprotein chain: OOT43_00475; cytochrome subunit of sulfide dehydrogenase: OOT43_00480.
  Hydrogen sulfide => L-Cysteine. O-Acetyl-L-serine + Hydrogen sulfide <=> L-Cysteine + Acetate (R00897, EC 2.5.1.47). Catalysed by cysteine synthase: cysK (OOT43_18025), cysK (OOT43_18990).

This pathway is Sulfur cycle - Methylococcus mesophilus.
KEGG pathway mmeo01320
Class: Pathway map

Modules complete in this genome:
  Cysteine biosynthesis, serine => cysteine (M00021)
  Assimilatory sulfate reduction, sulfate => H2S (M00176)
  Sulfide oxidation, sulfide => sulfur (M00985)
